Transport in an organism or community that the file does not name (part 1 of 2)
Subsystem of SRR9222406.asm1 (Gibbons-Lab/2021_microbiome_course_data), a genome-scale metabolic model of an organism or community that the file does not name. It holds 207 reactions and 184 genes.
The model file names no subsystems; reactions are grouped by the subsystem or pathway that their identifiers have in BiGG, VMH, KEGG or MetaCyc, so a group may be only a fragment of its pathway.

1. 2  hydroxymethyl phenol transport inout via proton symport (2HXMPt6)
   2 Hydroxymethyl phenol [extracellular space] + H+ [extracellular space] <=> 2 Hydroxymethyl phenol [cytosol] + H+ [cytosol]
   MetaNetX MNXR94804

2. 2 Phosphoglycolate transport inout via proton symport (2PGLYCt6)
   2-Phosphoglycolate [extracellular space] + H+ [extracellular space] <=> 2-Phosphoglycolate [cytosol] + H+ [cytosol]
   MetaNetX MNXR94822

3. 3  CMP transport in via proton symport (3CMPt6)
   3 CMP [extracellular space] + H+ [extracellular space] => 3 CMP [cytosol] + H+ [cytosol]
   MetaNetX MNXR94860

4. 3 methylbutanoic acid transport H symport (3MBAt6)
   3 methylbutanoic acid [cytosol] + H+ [cytosol] <=> 3 methylbutanoic acid [extracellular space] + H+ [extracellular space]

5. 3  UMP transport in via proton symport (3UMPt6)
   3 UMP [extracellular space] + H+ [extracellular space] => 3 UMP [cytosol] + H+ [cytosol]
   MetaNetX MNXR94982

6. MNXR68734 (4HBAt)
   4-Hydroxy-benzyl alcohol [extracellular space] <=> 4-Hydroxy-benzyl alcohol [cytosol]

7. Trans-4-Hydroxy-L-proline transport (transport mechanism unknown - evidence from biolog data) (4HPRO_LT_Et)
   Trans 4 Hydroxy L proline [extracellular space] <=> Trans 4 Hydroxy L proline [cytosol]

8. N-Acetyl-D-glucosamine transport via PEP:Pyr PTS (ACGApts)
   N-Acetyl-D-glucosamine [extracellular space] + Phosphoenolpyruvate [cytosol] => N-Acetyl-D-glucosamine 6-phosphate [cytosol] + Pyruvate [cytosol]
   Genes: k141_750_52 or (k141_689_22 and k141_689_23) or (k141_689_22 and k141_689_23 and k141_750_52) or (k141_373_16 and k141_689_22 and k141_689_23 and k141_750_52)
   MetaNetX MNXR95253

9. Galactose transport via PTS (GALpts)
   D-Galactose [extracellular space] + Phosphoenolpyruvate [cytosol] <=> D-Galactose 6-phosphate [cytosol] + Pyruvate [cytosol]
   Genes: k141_689_22 and k141_689_23

10. Adenosine transport in via proton symport (ADNt2)
   Adenosine [extracellular space] + H+ [extracellular space] => Adenosine [cytosol] + H+ [cytosol]
   Genes: k141_170_32
   Rhea 29987, 29988; MetaNetX MNXR95461

11. Dipeptide transport via ABC system ala-gln (ALAGLNtr)
   Ala-Gln [extracellular space] + ATP [cytosol] + H2O [cytosol] => ADP [cytosol] + Ala-Gln [cytosol] + H+ [cytosol] + Phosphate [cytosol]
   Genes: k141_132_52

12. Dipeptide transport via ABC system ala-gly (ALAGLYtr)
   L-alanylglycine [extracellular space] + ATP [cytosol] + H2O [cytosol] => ADP [cytosol] + L-alanylglycine [cytosol] + H+ [cytosol] + Phosphate [cytosol]
   Genes: k141_132_52

13. Dipeptide transport via ABC system ala-his (ALAHIStr)
   Ala-His [extracellular space] + ATP [cytosol] + H2O [cytosol] => ADP [cytosol] + Ala-His [cytosol] + H+ [cytosol] + Phosphate [cytosol]
   Genes: k141_132_52

14. Dipeptide transport via ABC system ala-leu (ALALEUt)
   Ala-Leu [extracellular space] + ATP [cytosol] + H2O [cytosol] => ADP [cytosol] + Ala-Leu [cytosol] + H+ [cytosol] + Phosphate [cytosol]
   Genes: k141_132_52

15. Dipeptide transport via ABC system ala-thr (ALATHRtr)
   Ala-L-Thr-L [extracellular space] + ATP [cytosol] + H2O [cytosol] => ADP [cytosol] + Ala-L-Thr-L [cytosol] + H+ [cytosol] + Phosphate [cytosol]
   Genes: k141_132_52

16. L-alanine transport via ABC system (ALAabc)
   L-Alanine [extracellular space] + ATP [cytosol] + H2O [cytosol] => ADP [cytosol] + L-Alanine [cytosol] + H+ [cytosol] + Phosphate [cytosol]
   Genes: k141_439_23 or k141_48_4 or k141_779_1 or k141_779_2 or k141_96_4 or (k141_182_123 and k141_182_124 and k141_182_125 and k141_182_126)
   MetaNetX MNXR95703

17. Arbutin transport via PEPPyr PTS (ARBTpts)
   Arbutin [extracellular space] + Phosphoenolpyruvate [cytosol] => Arbutin 6-phosphate [cytosol] + Pyruvate [cytosol]
   Genes: (k141_689_22 and k141_689_23) or (k141_689_23 and k141_750_52) or (k141_689_22 and k141_689_23 and k141_750_52)
   Rhea 34943, 34944; MetaNetX MNXR95932

18. L-arabinose transport via ABC system (ARBabc), EC 3.6.3.17
   L-Arabinose [extracellular space] + ATP [cytosol] + H2O [cytosol] => ADP [cytosol] + L-Arabinose [cytosol] + H+ [cytosol] + Phosphate [cytosol]
   Genes: k141_74_31
   MetaNetX MNXR95935

19. L-arabinose transport via proton symport (ARBt2r)
   L-Arabinose [extracellular space] + H+ [extracellular space] => L-Arabinose [cytosol] + H+ [cytosol]
   Genes: k141_192_64 or k141_694_166
   MetaNetX MNXR95936

20. L-ascorbate transport via PEP:Pyr PTS (ASCBpts)
   L-Ascorbate [extracellular space] + Phosphoenolpyruvate [cytosol] => L-ascorbate-6-phosphate [cytosol] + Pyruvate [cytosol]
   Genes: k141_689_22 and k141_689_23

21. L asparagine reversible transport via proton symport (ASNt2r)
   L-Asparagine [extracellular space] + H+ [extracellular space] => L-Asparagine [cytosol] + H+ [cytosol]
   Genes: k141_852_75
   MetaNetX MNXR96066

22. L-aspartate transport via ABC system (ASPabc), EC 3.6.3.21
   L-Aspartate [extracellular space] + ATP [cytosol] + H2O [cytosol] => ADP [cytosol] + L-Aspartate [cytosol] + H+ [cytosol] + Phosphate [cytosol]
   Genes: k141_439_23 or k141_48_4 or k141_779_1 or k141_779_2 or k141_96_4 or (k141_439_23 and k141_48_4) or (k141_429_18 and k141_429_19 and k141_429_21)
   Rhea 29039, 29040; MetaNetX MNXR96103

23. L aspartate reversible transport via proton symport (ASPt2r)
   L-Aspartate [extracellular space] + H+ [extracellular space] => L-Aspartate [cytosol] + H+ [cytosol]
   Genes: k141_852_75
   MetaNetX MNXR96106

24. Beta Alanine transport in via proton symport (BALAt2r)
   Beta-Alanine [extracellular space] + H+ [extracellular space] => Beta-Alanine [cytosol] + H+ [cytosol]
   Genes: k141_47_5
   Rhea 29459, 29460; MetaNetX MNXR96212

25. Biotin ABC transporter (BTNt)
   ATP [cytosol] + Biotin [extracellular space] + H2O [cytosol] => ADP [cytosol] + Biotin [cytosol] + H+ [cytosol] + Phosphate [cytosol]
   Genes: k141_535_10 and k141_535_11 and k141_535_9 and k141_686_4

26. Calcium efflux  via ABC system (CA2abc1), EC 3.6.3.8
   ATP [cytosol] + Calcium [cytosol] + H2O [cytosol] => ADP [cytosol] + Calcium [extracellular space] + H+ [cytosol] + Phosphate [cytosol]
   Genes: k141_38_9 or k141_481_40 or k141_760_20
   Rhea 18105, 18106; MetaNetX MNXR96435

27. Cytochrome c peroxidase (CCPpp)
   2 Ferrocytochrome c C42H53FeN8O6S2 [cytosol] + Hydrogen peroxide [periplasm] => 2 Ferricytochrome c C42H52FeN8O6S2 [cytosol] + 2 H2O [periplasm]
   Genes: k141_432_248

28. Cadmium transport out via ABC system (CD2abc1), EC 3.6.3.3, 3.6.3.46
   ATP [cytosol] + Cadmium [cytosol] + H2O [cytosol] => ADP [cytosol] + Cadmium [extracellular space] + H+ [cytosol] + Phosphate [cytosol]
   Genes: k141_432_89 or k141_767_31
   Rhea 12132, 12133; MetaNetX MNXR96495

29. Cellobiose transport via ATP transporter (CELLBabc)
   ATP [cytosol] + Cellobiose [extracellular space] + H2O [cytosol] => ADP [cytosol] + Cellobiose [cytosol] + H+ [cytosol] + Phosphate [cytosol]
   Genes: k141_429_16 and k141_478_343
   MetaNetX MNXR96587

30. Choline sulfate transport in via ABC system (CHOLSabc_1)
   ATP [cytosol] + Choline sulfate [extracellular space] + H2O [cytosol] => ADP [cytosol] + Choline sulfate [cytosol] + H+ [cytosol] + Phosphate [cytosol]
   Genes: (k141_182_23 and k141_192_26) or (k141_182_23 and k141_686_2)
   MetaNetX MNXR96706

31. L-carnitine transport via ABC system (CRNabc)
   ATP [cytosol] + L-Carnitine [extracellular space] + H2O [cytosol] => ADP [cytosol] + L-Carnitine [cytosol] + H+ [cytosol] + Phosphate [cytosol]
   Genes: (k141_182_23 and k141_192_26) or (k141_182_23 and k141_686_2) or (k141_330_81 and k141_852_200)
   Rhea 38719, 38720; MetaNetX MNXR96905

32. Cytosine transport in via proton symport (CSNt2)
   Cytosine [extracellular space] + H+ [extracellular space] => Cytosine [cytosol] + H+ [cytosol]
   Genes: k141_182_83
   Rhea 29935, 29936; MetaNetX MNXR96929

33. L-cysteine transport via ABC system (CYSabc), EC 3.6.3.21
   ATP [cytosol] + L-Cysteine [extracellular space] + H2O [cytosol] => ADP [cytosol] + L-Cysteine [cytosol] + H+ [cytosol] + Phosphate [cytosol]
   Genes: k141_439_23 or k141_48_4 or k141_779_1 or k141_779_2 or k141_96_4 or (k141_48_4 and k141_683_42 and k141_683_43)
   Rhea 29783, 29784; MetaNetX MNXR97025

34. Cytidine transport in via proton symport (CYTDt2)
   Cytidine [extracellular space] + H+ [extracellular space] => Cytidine [cytosol] + H+ [cytosol]
   Genes: k141_170_32 or k141_750_35
   Rhea 29983, 29984; MetaNetX MNXR97044

35. Major Facilitator(MFS) TCDB:2.A.1.14.6 (Clt)
   Chloride [extracellular space] <=> Chloride [cytosol]
   Genes: k141_330_48
   Rhea 29823, 29824; MetaNetX MNXR96797

36. D-alanine transport via proton symport (DALAt2r)
   D-Alanine [extracellular space] + H+ [extracellular space] => D-Alanine [cytosol] + H+ [cytosol]
   Genes: k141_182_141 or k141_182_19 or k141_394_35 or k141_750_31
   Rhea 28903, 28904; MetaNetX MNXR97135

37. Dodecanoate transport via proton symport (DDCAt2pp)
   Dodecanoate (n-C12:0) [periplasm] + H+ [periplasm] => Dodecanoate (n-C12:0) [cytosol] + H+ [cytosol]
   MetaNetX MNXR97210

38. Dextrin transport in via proton symport (DEXTRINt2)
   Dextrin [extracellular space] + H+ [extracellular space] => Dextrin [cytosol] + H+ [cytosol]
   MetaNetX MNXR97260

39. Dipeptide transport via ABC system  ala asp (DIPEPabc1)
   Ala L asp L [extracellular space] + ATP [cytosol] + H2O [cytosol] => ADP [cytosol] + Ala L asp L [cytosol] + H+ [cytosol] + Phosphate [cytosol]
   Genes: k141_132_52 or (k141_429_14 and k141_429_15 and k141_429_16)
   Rhea 37263, 37264; MetaNetX MNXR97467

40. Dipeptide transport via ABC system  gly glu (DIPEPabc10)
   ATP [cytosol] + Gly glu L [extracellular space] + H2O [cytosol] => ADP [cytosol] + Gly glu L [cytosol] + H+ [cytosol] + Phosphate [cytosol]
   Genes: k141_132_52 or (k141_429_14 and k141_429_15 and k141_429_16)
   MetaNetX MNXR97468

41. Dipeptide transport via ABC system  met ala (DIPEPabc12)
   ATP [cytosol] + H2O [cytosol] + Met L ala L C8H16N2O3S [extracellular space] => ADP [cytosol] + H+ [cytosol] + Met L ala L C8H16N2O3S [cytosol] + Phosphate [cytosol]
   Genes: k141_132_52 or (k141_429_14 and k141_429_15 and k141_429_16)
   MetaNetX MNXR97470

42. Dipeptide transport via ABC system  gly asp (DIPEPabc13)
   ATP [cytosol] + Gly asp L [extracellular space] + H2O [cytosol] => ADP [cytosol] + Gly asp L [cytosol] + H+ [cytosol] + Phosphate [cytosol]
   Genes: k141_132_52 or (k141_429_14 and k141_429_15 and k141_429_16)
   MetaNetX MNXR142734

43. Dipeptide transport via ABC system  gly pro L (DIPEPabc14)
   ATP [cytosol] + Gly pro L C7H12N2O3 [extracellular space] + H2O [cytosol] => ADP [cytosol] + Gly pro L C7H12N2O3 [cytosol] + H+ [cytosol] + Phosphate [cytosol]
   Genes: k141_132_52 or (k141_429_14 and k141_429_15 and k141_429_16)
   MetaNetX MNXR97472

44. Dipeptide transport via ABC system  cgly (DIPEPabc15)
   ATP [cytosol] + Cys Gly [extracellular space] + H2O [cytosol] => ADP [cytosol] + Cys Gly [cytosol] + H+ [cytosol] + Phosphate [cytosol]
   Genes: k141_132_52 or (k141_429_14 and k141_429_15 and k141_429_16)
   MetaNetX MNXR96656

45. Dipeptide transport via ABC system  ala glu (DIPEPabc3)
   Ala L glu L [extracellular space] + ATP [cytosol] + H2O [cytosol] => ADP [cytosol] + Ala L glu L [cytosol] + H+ [cytosol] + Phosphate [cytosol]
   Genes: k141_132_52 or (k141_429_14 and k141_429_15 and k141_429_16)
   MetaNetX MNXR97474

46. Dipeptide transport via ABC system  gly asn (DIPEPabc8)
   ATP [cytosol] + Gly asn L [extracellular space] + H2O [cytosol] => ADP [cytosol] + Gly asn L [cytosol] + H+ [cytosol] + Phosphate [cytosol]
   Genes: k141_132_52 or (k141_429_14 and k141_429_15 and k141_429_16)
   MetaNetX MNXR97479

47. 5-Deoxy-D-ribose transport by diffusion (DRIBtex_1)
   5'-deoxyribose [cytosol] => 5'-deoxyribose [extracellular space]

48. S-methyl-5-thio-D-ribose 1-phosphate transport via diffusion (DRU1Ptex)
   5-Methylthio-5-deoxy-D-ribulose 1-phosphate [cytosol] => 5-Methylthio-5-deoxy-D-ribulose 1-phosphate [extracellular space]

49. D-serine transport via proton symport (DSERt2)
   H+ [extracellular space] + D-Serine [extracellular space] => H+ [cytosol] + D-Serine [cytosol]
   Genes: k141_182_141 or k141_182_19 or k141_394_35 or k141_750_31
   MetaNetX MNXR97798

50. 1-deoxy-d-xyluose transport (DXYLUDtex)
   1-deoxy-D-xylulose [extracellular space] <=> 1-deoxy-D-xylulose [periplasm]
   Rhea 28446, 28447; MetaNetX MNXR97833

51. Iron (II) transport via ABC system (FE2abc)
   ATP [cytosol] + Fe2+ [extracellular space] + H2O [cytosol] => ADP [cytosol] + Fe2+ [cytosol] + H+ [cytosol] + Phosphate [cytosol]
   Genes: k141_331_224 or k141_432_193
   MetaNetX MNXR99504

52. Iron (III) transport via ABC system (FE3abc), EC 3.6.3.30
   ATP [cytosol] + Iron (Fe3+) [extracellular space] + H2O [cytosol] => ADP [cytosol] + Iron (Fe3+) [cytosol] + H+ [cytosol] + Phosphate [cytosol]
   Genes: k141_331_239 or k141_432_193 or k141_446_56 or k141_446_57 or k141_93_15 or (k141_432_193 and k141_446_56)
   Rhea 12332, 12333; MetaNetX MNXR99525

53. D-fructose transport via PEP:Pyr PTS (FRUpts)
   D-Fructose [extracellular space] + Phosphoenolpyruvate [cytosol] => D-Fructose 1-phosphate [cytosol] + Pyruvate [cytosol]
   Genes: k141_689_36 or k141_745_5 or (k141_689_34 and k141_689_36) or (k141_689_22 and k141_689_23 and k141_689_34) or (k141_689_22 and k141_689_23 and k141_689_35) or (k141_689_22 and k141_689_23 and k141_689_36) or (k141_689_22 and k141_689_23 and k141_745_5) or (k141_689_22 and k141_689_23 and k141_689_34 and k141_689_35 and k141_689_36)
   MetaNetX MNXR99661

54. D-fructose transport in via proton symport (periplasm) (FRUt3)
   D-Fructose [periplasm] + H+ [periplasm] => D-Fructose [cytosol] + H+ [cytosol]
   Genes: k141_694_166
   MetaNetX MNXR99664

55. Galactomannan transport via ABC system (GALMAN4abc)
   ATP [cytosol] + Galactomannan(n=4 repeat units mannose, alpha-1,4 man) [extracellular space] + H2O [cytosol] => ADP [cytosol] + Galactomannan(n=4 repeat units mannose, alpha-1,4 man) [cytosol] + H+ [cytosol] + Phosphate [cytosol]
   Genes: k141_429_13 and k141_429_14 and k141_689_12
   MetaNetX MNXR99989

56. Galactomannan transport via ABC system (GALMAN6abc)
   ATP [cytosol] + Galactomannan(n=6 repeat units mannose, alpha-1,4 man) [extracellular space] + H2O [cytosol] => ADP [cytosol] + Galactomannan(n=6 repeat units mannose, alpha-1,4 man) [cytosol] + H+ [cytosol] + Phosphate [cytosol]
   Genes: k141_429_13 and k141_429_14 and k141_689_12
   MetaNetX MNXR99994

57. Galactitol transport via PEP:Pyr PTS (GALTpts)
   Galactitol [extracellular space] + Phosphoenolpyruvate [cytosol] => Galactitol 1-phosphate [cytosol] + Pyruvate [cytosol]
   Genes: k141_689_22 and k141_689_23
   MetaNetX MNXR100018

58. D-galactose transport via ABC system (GALabc), EC 3.6.3.17
   ATP [cytosol] + D-Galactose [extracellular space] + H2O [cytosol] => ADP [cytosol] + D-Galactose [cytosol] + H+ [cytosol] + Phosphate [cytosol]
   Genes: k141_74_31 and k141_74_32
   MetaNetX MNXR100023

59. D galactose transport in via proton symport (GALt2)
   D-Galactose [extracellular space] + H+ [extracellular space] => D-Galactose [cytosol] + H+ [cytosol]
   Genes: k141_192_18 or k141_317_38 or k141_481_1 or k141_694_166
   Rhea 29019, 29020; MetaNetX MNXR100026

60. D-glucosamine transport via PEP:Pyr PTS (GAMpts)
   D-Glucosamine [extracellular space] + Phosphoenolpyruvate [cytosol] => D-Glucosamine 6-phosphate [cytosol] + Pyruvate [cytosol]
   Genes: k141_42_28 or k141_750_52 or (k141_689_22 and k141_689_23) or (k141_689_22 and k141_689_23 and k141_689_41)
   MetaNetX MNXR100034

61. Glucomannan transport via ABC system (GLCMAN4abc)
   ATP [cytosol] + Glucomannan (n=4 repeat units, glc beta-1,4 man) [extracellular space] + H2O [cytosol] => ADP [cytosol] + Glucomannan (n=4 repeat units, glc beta-1,4 man) [cytosol] + H+ [cytosol] + Phosphate [cytosol]
   Genes: k141_429_13 and k141_429_14 and k141_689_12
   MetaNetX MNXR100182

62. Glucomannan transport via ABC system (GLCMAN6abc)
   ATP [cytosol] + Glucomannan (n=6 repeat units, glc beta-1,4 man) [extracellular space] + H2O [cytosol] => ADP [cytosol] + Glucomannan (n=6 repeat units, glc beta-1,4 man) [cytosol] + H+ [cytosol] + Phosphate [cytosol]
   Genes: k141_429_13 and k141_429_14 and k141_689_12
   MetaNetX MNXR100187

63. D gluconate transport via proton symport (GLCNt2ir)
   D Gluconate [extracellular space] + H+ [extracellular space] => D Gluconate [cytosol] + H+ [cytosol]
   Genes: k141_672_12
   Rhea 28831, 28832; MetaNetX MNXR100209

64. D-gluconate transport via proton symport, reversible (GLCNt2r)
   D-Gluconate [extracellular space] + H+ [extracellular space] => D-Gluconate [cytosol] + H+ [cytosol]
   Genes: k141_672_12 or k141_761_104
   Rhea 28831, 28832; MetaNetX MNXR100209

65. D-glucose transport via ABC system (GLCabc), EC 3.6.3.17
   ATP [cytosol] + D-Glucose [extracellular space] + H2O [cytosol] => ADP [cytosol] + D-Glucose [cytosol] + H+ [cytosol] + Phosphate [cytosol]
   Genes: k141_74_34 or (k141_101_14 and k141_74_31) or (k141_74_31 and k141_74_32) or (k141_74_31 and k141_74_34)
   MetaNetX MNXR100236

66. D-glucose transport via PEP:Pyr PTS (GLCpts)
   D-Glucose [extracellular space] + Phosphoenolpyruvate [cytosol] => D-Glucose 6-phosphate [cytosol] + Pyruvate [cytosol]
   Genes: k141_750_52 or (k141_373_16 and k141_689_22 and k141_689_23) or (k141_689_22 and k141_689_23 and k141_689_34) or (k141_689_22 and k141_689_23 and k141_689_35) or (k141_689_22 and k141_689_23 and k141_689_36) or (k141_689_22 and k141_689_23 and k141_689_41) or (k141_373_16 and k141_683_61 and k141_689_22 and k141_689_23 and k141_689_41)
   MetaNetX MNXR100237

67. L-glutamine transport via ABC system (GLNabc), EC 3.6.3.21
   ATP [cytosol] + L-Glutamine [extracellular space] + H2O [cytosol] => ADP [cytosol] + L-Glutamine [cytosol] + H+ [cytosol] + Phosphate [cytosol]
   Genes: k141_132_15 or k141_439_23 or k141_48_4 or k141_563_5 or k141_779_1 or k141_779_2 or k141_96_4 or (k141_182_151 and k141_429_20) or (k141_48_3 and k141_48_4) or (k141_683_42 and k141_683_43 and k141_96_4) or (k141_429_18 and k141_429_19 and k141_429_20 and k141_429_21)
   Rhea 29895, 29896; MetaNetX MNXR100258

68. Glucan transport via ATP transporter (GLUCAN2abc)
   ATP [cytosol] + Beta-1,3/1,4-glucan (Barley, n=6, Glc beta1->3,4 Glc) [extracellular space] + H2O [cytosol] => ADP [cytosol] + Beta-1,3/1,4-glucan (Barley, n=6, Glc beta1->3,4 Glc) [cytosol] + H+ [cytosol] + Phosphate [cytosol]
   MetaNetX MNXR100279

69. Glucan transport via ATP transporter (GLUCANabc)
   ATP [cytosol] + Beta-1,3/1,4-glucan (Barley, n=4, Glc beta1->3,4 Glc) [extracellular space] + H2O [cytosol] => ADP [cytosol] + Beta-1,3/1,4-glucan (Barley, n=4, Glc beta1->3,4 Glc) [cytosol] + H+ [cytosol] + Phosphate [cytosol]
   MetaNetX MNXR100280

70. L-glutamate transport via ABC system (GLUabc), EC 3.6.3.21
   ATP [cytosol] + L-Glutamate [extracellular space] + H2O [cytosol] => ADP [cytosol] + L-Glutamate [cytosol] + H+ [cytosol] + Phosphate [cytosol]
   Genes: k141_439_23 or k141_48_4 or k141_779_1 or k141_779_2 or k141_96_4 or (k141_439_23 and k141_48_4) or (k141_429_18 and k141_429_19 and k141_429_21)
   Rhea 29035, 29036; MetaNetX MNXR100299

71. Glycine betaine transport via ABC system (GLYBabc)
   ATP [cytosol] + Glycine betaine [extracellular space] + H2O [cytosol] => ADP [cytosol] + Glycine betaine [cytosol] + H+ [cytosol] + Phosphate [cytosol]
   Genes: k141_192_26 or (k141_182_23 and k141_192_26) or (k141_330_81 and k141_852_200) or (k141_686_1 and k141_686_2) or (k141_182_23 and k141_535_10 and k141_686_2) or (k141_192_24 and k141_192_25 and k141_192_26) or (k141_192_25 and k141_686_1 and k141_686_2)
   Rhea 32783, 32784; MetaNetX MNXR100314

72. Sn-Glycerol 3-phosphate transport via ABC system (GLYC3Pabc), EC 3.6.3.20
   ATP [cytosol] + Glycerol 3-phosphate [extracellular space] + H2O [cytosol] => ADP [cytosol] + Glycerol 3-phosphate [cytosol] + H+ [cytosol] + Phosphate [cytosol]
   Genes: (k141_74_32 and k141_74_34) or (k141_101_13 and k141_101_14 and k141_101_15)
   Rhea 21668, 21669; MetaNetX MNXR100320

73. Gly-Cys ABC transporters (GLYCYSabc)
   ATP [cytosol] + Gly-Cys [extracellular space] + H2O [cytosol] => ADP [cytosol] + Gly-Cys [cytosol] + Phosphate [cytosol]
   Genes: k141_132_52

74. Dipeptide transport via ABC system gly-gln (GLYGLNtr)
   ATP [cytosol] + Gly-Gln [extracellular space] + H2O [cytosol] => ADP [cytosol] + Gly-Gln [cytosol] + H+ [cytosol] + Phosphate [cytosol]
   Genes: k141_132_52

75. Tripeptide transport (GLYGLYGLNtr)
   ATP [cytosol] + Glycine-glycine-glutamine tripeptide [extracellular space] + H2O [cytosol] => ADP [cytosol] + Glycine-glycine-glutamine tripeptide [cytosol] + H+ [cytosol] + Phosphate [cytosol]
   Genes: k141_132_52

76. Gly-Leu ABC transporters (GLYLEUtr)
   ATP [cytosol] + Gly-Leu [extracellular space] + H2O [cytosol] => ADP [cytosol] + Gly-Leu [cytosol] + Phosphate [cytosol]
   Genes: k141_132_52

77. Dipeptide transport via ABC system gly-met (GLYMETtr)
   ATP [cytosol] + Gly-Met [extracellular space] + H2O [cytosol] => ADP [cytosol] + Gly-Met [cytosol] + H+ [cytosol] + Phosphate [cytosol]
   Genes: k141_132_52

78. Gly-Phe ABC transporters (GLYPHEtr)
   ATP [cytosol] + Gly-Phe [extracellular space] + H2O [cytosol] => ADP [cytosol] + Gly-Phe [cytosol] + Phosphate [cytosol]
   Genes: k141_132_52

79. Gly-Try ABC transporters (GLYTYRabc)
   ATP [cytosol] + Gly-Tyr [extracellular space] + H2O [cytosol] => ADP [cytosol] + Gly-Tyr [cytosol] + Phosphate [cytosol]
   Genes: k141_132_52

80. Glycine transport via ABC system (GLYabcpp)
   ATP [cytosol] + Glycine [periplasm] + H2O [cytosol] => ADP [cytosol] + Glycine [cytosol] + H+ [cytosol] + Phosphate [cytosol]
   Genes: (k141_429_19 and k141_429_21 and k141_779_1) or (k141_182_123 and k141_182_124 and k141_182_125 and k141_182_126)
   MetaNetX MNXR100367

81. Glutathione transport (GTHRDt2_1)
   ATP [cytosol] + Reduced glutathione [extracellular space] + H2O [cytosol] => ADP [cytosol] + Reduced glutathione [cytosol] + H+ [cytosol] + Phosphate [cytosol]
   Genes: k141_535_10 or (k141_429_69 and k141_535_10) or (k141_48_4 and k141_683_43) or (k141_429_15 and k141_429_69 and k141_429_71)

82. H2s transport (diffusion) (H2St1)
   Hydrogen sulfide [cytosol] <=> Hydrogen sulfide [extracellular space]
   Genes: none (spontaneous)
   MetaNetX MNXR100494

83. Bicarbonate transport via ABC (HCO3abc)
   ATP [cytosol] + H2O [cytosol] + Bicarbonate [extracellular space] => ADP [cytosol] + H+ [cytosol] + Bicarbonate [cytosol] + Phosphate [cytosol]
   Genes: k141_496_12 and k141_823_29
   MetaNetX MNXR96227

84. Heme transport via ABC system (HEMEti), EC 3.6.3.41
   ATP [cytosol] + H2O [cytosol] + Protoheme [extracellular space] => ADP [cytosol] + H+ [cytosol] + Protoheme [cytosol] + Phosphate [cytosol]
   Genes: k141_509_41 and k141_509_42
   Rhea 19261, 19262; MetaNetX MNXR100597

85. L-histidine transport via ABC system (HISabc), EC 3.6.3.21
   ATP [cytosol] + H2O [cytosol] + L-Histidine [extracellular space] => ADP [cytosol] + H+ [cytosol] + L-Histidine [cytosol] + Phosphate [cytosol]
   Genes: k141_439_23 or k141_48_4 or k141_779_1 or k141_779_2 or k141_96_10 or k141_96_4
   Rhea 29891, 29892; MetaNetX MNXR100644

86. L histidine reversible transport via proton symport (HISt2r)
   H+ [extracellular space] + L-Histidine [extracellular space] => H+ [cytosol] + L-Histidine [cytosol]
   Genes: k141_47_5
   Rhea 37047, 37048; MetaNetX MNXR100645

87. Hydroxymethl pyrimidine phosphate ABC transport (HMPPtr)
   4-Amino-5-hydroxymethyl-2-methylpyrimidine [extracellular space] + ATP [cytosol] + H2O [cytosol] => 4-Amino-5-hydroxymethyl-2-methylpyrimidine [cytosol] + ADP [cytosol] + H+ [cytosol] + Phosphate [cytosol]
   Genes: k141_54_4 or (k141_54_4 and k141_54_5)

88. Na+/succinate symporter (HMR_9610)
   Sodium [extracellular space] + Succinate [extracellular space] => Sodium [cytosol] + Succinate [cytosol]
   Genes: k141_694_25

89. Hydroquinone transport inout via proton symport (HQNt6)
   H+ [extracellular space] + Hydroquinone [extracellular space] <=> H+ [cytosol] + Hydroquinone [cytosol]
   MetaNetX MNXR100703

90. Indoleacetaldehyde transport  extracellular (ID3ACALDt)
   Indole 3 acetaldehyde [cytosol] <=> Indole 3 acetaldehyde [extracellular space]
   MetaNetX MNXR100791

91. L-isoleucine transport via ABC system (ILEabc)
   ATP [cytosol] + H2O [cytosol] + L-Isoleucine [extracellular space] => ADP [cytosol] + H+ [cytosol] + L-Isoleucine [cytosol] + Phosphate [cytosol]
   Genes: k141_439_23 or k141_48_4 or k141_779_1 or k141_779_2 or k141_96_4 or (k141_182_123 and k141_182_124 and k141_182_125 and k141_182_126)
   Rhea 29819, 29820; MetaNetX MNXR100821

92. L isoleucine reversible transport via proton symport (ILEt2r)
   H+ [extracellular space] + L-Isoleucine [extracellular space] => H+ [cytosol] + L-Isoleucine [cytosol]
   Genes: k141_182_119
   MetaNetX MNXR100822

93. Inositol transport in via ABC transport (INSTabc)
   ATP [cytosol] + H2O [cytosol] + Myo-Inositol [extracellular space] => ADP [cytosol] + H+ [cytosol] + Myo-Inositol [cytosol] + Phosphate [cytosol]
   Genes: k141_74_34
   MetaNetX MNXR100846

94. Inositol transport in via proton symport (INSTt2)
   H+ [extracellular space] + Myo-Inositol [extracellular space] => H+ [cytosol] + Myo-Inositol [cytosol]
   Genes: k141_243_85 or k141_317_38
   MetaNetX MNXR100841

95. Inosine transport in via proton symport (INSt2)
   H+ [extracellular space] + Inosine [extracellular space] => H+ [cytosol] + Inosine [cytosol]
   Genes: k141_750_35
   Rhea 29963, 29964; MetaNetX MNXR100850

96. Lactose transport via ABC system (import) (LCTSabc)
   ATP [cytosol] + H2O [cytosol] + Lactose [extracellular space] => ADP [cytosol] + H+ [cytosol] + Lactose [cytosol] + Phosphate [cytosol]
   Genes: (k141_101_13 and k141_101_14) or (k141_101_14 and k141_74_31)
   MetaNetX MNXR101024

97. Cysteate transport via ABC system (LCYSTabc)
   L-Cysteate [extracellular space] + ATP [cytosol] + H2O [cytosol] => L-Cysteate [cytosol] + ADP [cytosol] + H+ [cytosol] + Phosphate [cytosol]
   Genes: k141_648_78
   MetaNetX MNXR101033

98. L-leucine transport via ABC system (LEUabc)
   ATP [cytosol] + H2O [cytosol] + L-Leucine [extracellular space] => ADP [cytosol] + H+ [cytosol] + L-Leucine [cytosol] + Phosphate [cytosol]
   Genes: k141_439_23 or k141_48_4 or k141_779_1 or k141_779_2 or k141_96_4 or (k141_182_123 and k141_182_124 and k141_182_125 and k141_182_126)
   Rhea 29807, 29808; MetaNetX MNXR101054

99. L leucine reversible transport via proton symport (LEUt2r)
   H+ [extracellular space] + L-Leucine [extracellular space] => H+ [cytosol] + L-Leucine [cytosol]
   Genes: k141_182_119 or k141_182_37
   MetaNetX MNXR101055

100. Lipoate transport via proton symport (LIPOPBt)
   H+ [extracellular space] + Lipoate [extracellular space] => H+ [cytosol] + Lipoate [cytosol]
   Genes: k141_182_4

101. Laminoribiose transport via ABC-transporter (LMN2abc)
   ATP [cytosol] + H2O [cytosol] + Laminaribiose [extracellular space] => ADP [cytosol] + H+ [cytosol] + Laminaribiose [cytosol] + Phosphate [cytosol]
   Genes: k141_74_31 and k141_74_32
   MetaNetX MNXR101099

102. Tripeptide transport (LYSGLUGLYtr)
   ATP [cytosol] + H2O [cytosol] + Lysine-glutamine-glycine tripeptide [extracellular space] => ADP [cytosol] + H+ [cytosol] + Lysine-glutamine-glycine tripeptide [cytosol] + Phosphate [cytosol]
   Genes: k141_132_52

103. MALTHPabc
   ATP [cytosol] + H2O [cytosol] + Maltoheptaose [extracellular space] => ADP [cytosol] + H+ [cytosol] + Maltoheptaose [cytosol] + Phosphate [cytosol]
   Genes: k141_74_34
   MetaNetX MNXR101352

104. Maltohexaose transport via ABC system (MALTHXabc)
   ATP [cytosol] + H2O [cytosol] + Maltohexaose [extracellular space] => ADP [cytosol] + H+ [cytosol] + Maltohexaose [cytosol] + Phosphate [cytosol]
   Genes: k141_74_31 and k141_74_32 and k141_74_34
   MetaNetX MNXR101353

105. Maltotriose transport via ABC system (MALTTRabc), EC 3.6.3
   ATP [cytosol] + H2O [cytosol] + Maltotriose [extracellular space] => ADP [cytosol] + H+ [cytosol] + Maltotriose [cytosol] + Phosphate [cytosol]
   Genes: k141_74_31 or (k141_74_31 and k141_74_32) or (k141_74_31 and k141_74_32 and k141_74_34)
   MetaNetX MNXR101358

106. Maltose transport via ABC system (MALTabc), EC 3.6.3.19
   ATP [cytosol] + H2O [cytosol] + Maltose [extracellular space] => ADP [cytosol] + H+ [cytosol] + Maltose [cytosol] + Phosphate [cytosol]
   Genes: k141_74_31 or k141_74_34 or (k141_101_14 and k141_74_31) or (k141_74_31 and k141_74_32) or (k141_74_31 and k141_74_34) or (k141_74_31 and k141_74_32 and k141_74_33)
   Rhea 22132, 22133; MetaNetX MNXR101362